bin36_IDBA_re-assembly_contigs.fa_assembly.RAST.mdl (vicru93/Community-scale-metabolic-modelling-in-AD): Porphyrin and chlorophyll metabolism
Organism: an organism or community that the file does not name
18 reactions and 15 genes.
The model file names no subsystems; reactions are grouped by the subsystem or pathway that their identifiers have in BiGG, VMH, KEGG or MetaCyc, so a group may be only a fragment of its pathway.

1. Uroporphyrinogen I carboxy-lyase (rxn03384_c0), EC 4.1.1.37
   4 H+ + UroporphyrinogenI → 4 CO2 + CoproporphyrinogenI  (cytosol)
   Genes: bin36_IDBA_re-assembly_contigs.fa_assembly.RAST.CDS.500 and bin36_IDBA_re-assembly_contigs.fa_assembly.RAST.CDS.1489_mRNA and bin36_IDBA_re-assembly_contigs.fa_assembly.RAST.CDS.500_mRNA and bin36_IDBA_re-assembly_contigs.fa_assembly.RAST.CDS.1489

2. 5-aminolevulinate hydro-lyase (adding 5-aminolevulinate and cyclizing; porphobilinogen-forming) (rxn00029_c0), EC 4.2.1.24
   2 5-Aminolevulinate → 2 H2O + H+ + Porphobilinogen  (cytosol)
   Genes: bin36_IDBA_re-assembly_contigs.fa_assembly.RAST.CDS.496 and bin36_IDBA_re-assembly_contigs.fa_assembly.RAST.CDS.496_mRNA

3. porphobilinogen:(4-[2-carboxyethyl]-3-[carboxymethyl]pyrrol-2-yl)methyltransferase (hydrolysing) (rxn00060_c0), EC 2.5.1.61, 4.3.1.8
   H2O + 4 Porphobilinogen → 4 NH3 + Hydroxymethylbilane  (cytosol)

4. Hydroxymethylbilane hydro-lyase(cyclizing) (rxn02264_c0), EC 4.2.1.75
   Hydroxymethylbilane ⇌ H2O + UroporphyrinogenIII  (cytosol)
   Genes: bin36_IDBA_re-assembly_contigs.fa_assembly.RAST.CDS.495

5. Uroporphyrinogen-III carboxy-lyase (rxn02288_c0), EC 4.1.1.37
   4 H+ + UroporphyrinogenIII → 4 CO2 + CoproporphyrinogenIII  (cytosol)
   Genes: bin36_IDBA_re-assembly_contigs.fa_assembly.RAST.CDS.500 and bin36_IDBA_re-assembly_contigs.fa_assembly.RAST.CDS.1489_mRNA and bin36_IDBA_re-assembly_contigs.fa_assembly.RAST.CDS.500_mRNA and bin36_IDBA_re-assembly_contigs.fa_assembly.RAST.CDS.1489

6. coproporphyrinogen-III:S-adenosyl-L-methionine oxidoreductase(decarboxylating) (rxn04704_c0), EC 1.3.98.3, 1.3.99.22
   2 S-Adenosyl-L-methionine + CoproporphyrinogenIII → 2 CO2 + 2 L-Methionine + ProtoporphyrinogenIX + 2 5'-Deoxyadenosine  (cytosol)

7. Protoporphyrinogen-IX:oxygen oxidoreductase (rxn02304_c0), EC 1.3.3.4
   3 O2 + 2 ProtoporphyrinogenIX → 6 H2O + 2 Protoporphyrin  (cytosol)
   Genes: bin36_IDBA_re-assembly_contigs.fa_assembly.RAST.CDS.1488 and bin36_IDBA_re-assembly_contigs.fa_assembly.RAST.CDS.1464_mRNA and bin36_IDBA_re-assembly_contigs.fa_assembly.RAST.CDS.1488_mRNA and bin36_IDBA_re-assembly_contigs.fa_assembly.RAST.CDS.1464

8. protoporphyrinogen oxidase (rxn20627_c0), EC 1.3.3.4
   3 O2 + ProtoporphyrinogenIX ⇌ 3 H2O2 + Protoporphyrin  (cytosol)
   Genes: bin36_IDBA_re-assembly_contigs.fa_assembly.RAST.CDS.1488 and bin36_IDBA_re-assembly_contigs.fa_assembly.RAST.CDS.1464_mRNA and bin36_IDBA_re-assembly_contigs.fa_assembly.RAST.CDS.1488_mRNA and bin36_IDBA_re-assembly_contigs.fa_assembly.RAST.CDS.1464

9. protoheme ferro-lyase (protoporphyrin-forming) (rxn00224_c0), EC 4.99.1.1
   Protoporphyrin + Fe2+ → Heme + 2 H+  (cytosol)

10. (S)-4-Amino-5-oxopentanoate 4,5-aminomutase (rxn01629_c0), EC 5.4.3.8
   5-Aminolevulinate ⇌ L-Glutamate1-semialdehyde  (cytosol)
   Genes: bin36_IDBA_re-assembly_contigs.fa_assembly.RAST.CDS.1462_mRNA and bin36_IDBA_re-assembly_contigs.fa_assembly.RAST.CDS.1462

11. S-Adenosyl-L-methionine:uroporphyrin-III C-methyltransferase (rxn02056_c0), EC 4.99.1.4
   2 H+ + Siroheme ⇌ Sirohydrochlorin + Fe2+  (cytosol)
   Genes: bin36_IDBA_re-assembly_contigs.fa_assembly.RAST.CDS.1847 and bin36_IDBA_re-assembly_contigs.fa_assembly.RAST.CDS.1847_mRNA

12. S-Adenosyl-L-methionine:uroporphyrin-III C-methyltransferase (rxn02774_c0), EC 1.3.1.76
   NAD + Precorrin 2 → NADH + 2 H+ + Sirohydrochlorin  (cytosol)

13. ATP:cobinamide Cobeta-adenosyltransferase (rxn05029_c0), EC 2.5.1.17
   ATP + H+ + Cobinamide → Triphosphate + Adenosyl cobinamide  (cytosol)

14. Adenosyl cobinamide kinase (rxn03536_c0), EC 2.7.1.156
   Adenosyl cobinamide + ATP → Adenosyl cobinamide phosphate + ADP + H+  (cytosol)

15. Adenosyl cobinamide phosphate guanyltransferase (rxn03537_c0), EC 2.7.7.62
   GTP + Adenosyl cobinamide phosphate → Adenosylcobinamide-GDP + PPi + H+  (cytosol)

16. Adenosylcobalamin 5'-phosphate synthase (rxn03538_c0), EC 2.7.8.26
   alpha-Ribazole + Adenosylcobinamide-GDP → H+ + GMP + Calomide  (cytosol)

17. Nicotinate-nucleotide:dimethylbenzimidazole phospho-D-ribosyltransferase (rxn02897_c0), EC 2.4.2.21
   Nicotinate ribonucleotide + Dimethylbenzimidazole → H+ + Niacin + alpha-Ribazole 5'-phosphate  (cytosol)

18. alpha-ribazole 5-phosphate phosphatase (rxn03150_c0), EC 3.1.3.73
   alpha-Ribazole 5'-phosphate + H2O → alpha-Ribazole + Phosphate  (cytosol)

Genes: bin36_IDBA_re-assembly_contigs.fa_assembly.RAST.CDS.500, bin36_IDBA_re-assembly_contigs.fa_assembly.RAST.CDS.1489_mRNA, bin36_IDBA_re-assembly_contigs.fa_assembly.RAST.CDS.500_mRNA, bin36_IDBA_re-assembly_contigs.fa_assembly.RAST.CDS.1489, bin36_IDBA_re-assembly_contigs.fa_assembly.RAST.CDS.495, bin36_IDBA_re-assembly_contigs.fa_assembly.RAST.CDS.496, bin36_IDBA_re-assembly_contigs.fa_assembly.RAST.CDS.496_mRNA, bin36_IDBA_re-assembly_contigs.fa_assembly.RAST.CDS.1462_mRNA, bin36_IDBA_re-assembly_contigs.fa_assembly.RAST.CDS.1462, bin36_IDBA_re-assembly_contigs.fa_assembly.RAST.CDS.1488, bin36_IDBA_re-assembly_contigs.fa_assembly.RAST.CDS.1464_mRNA, bin36_IDBA_re-assembly_contigs.fa_assembly.RAST.CDS.1488_mRNA, bin36_IDBA_re-assembly_contigs.fa_assembly.RAST.CDS.1464, bin36_IDBA_re-assembly_contigs.fa_assembly.RAST.CDS.1847, bin36_IDBA_re-assembly_contigs.fa_assembly.RAST.CDS.1847_mRNA